# Cysteine and methionine metabolism - Clostridium beijerinckii ATCC 35702
KEGG pathway cbz00270
Organism: Clostridium beijerinckii ATCC 35702 (Prokaryotes > Bacteria > Clostridia > Clostridium)
Projected from a reference pathway through KEGG orthologs, so not all of it need apply to this organism.
Class: Metabolism > Amino acid metabolism

[Methionine biosynthesis, aspartate => homoserine => methionine (module M00017, complete in this genome)]
1. L-Aspartate => 4-Phospho-L-aspartate. ATP + L-Aspartate <=> ADP + 4-Phospho-L-aspartate (R00480, EC 2.7.2.4). Catalysed by aspartate kinase: Cbs_1211, Cbs_4207.
2. 4-Phospho-L-aspartate => L-Aspartate 4-semialdehyde. L-Aspartate 4-semialdehyde + Orthophosphate + NADP+ <=> 4-Phospho-L-aspartate + NADPH + H+ (R02291, EC 1.2.1.11). Catalysed by aspartate-semialdehyde dehydrogenase: Cbs_0518, Cbs_1797.
3. L-Aspartate 4-semialdehyde <=> L-Homoserine. L-Homoserine + NAD+ <=> L-Aspartate 4-semialdehyde + NADH + H+ (R01773, EC 1.1.1.3). Catalysed by homoserine dehydrogenase: Cbs_1551. Alternatively: L-Homoserine + NADP+ <=> L-Aspartate 4-semialdehyde + NADPH + H+ (R01775, EC 1.1.1.3). Catalysed by homoserine dehydrogenase: Cbs_1551.
4. L-Homoserine <=> O-Succinyl-L-homoserine. Succinyl-CoA + L-Homoserine <=> CoA + O-Succinyl-L-homoserine (R01777, EC 2.3.1.46). Catalysed by homoserine O-succinyltransferase/O-acetyltransferase: Cbs_1279.
5. O-Succinyl-L-homoserine => L-Cystathionine. O-Succinyl-L-homoserine + L-Cysteine <=> L-Cystathionine + Succinate (R03260, EC 2.5.1.48). Catalysed by cystathionine gamma-synthase: Cbs_0239.
6. From the product of step 3: L-Homoserine => O-Phospho-L-homoserine. ATP + L-Homoserine <=> ADP + O-Phospho-L-homoserine (R01771, EC 2.7.1.39). Catalysed by homoserine kinase: Cbs_1294.
7. O-Phospho-L-homoserine => L-Cystathionine. Reaction R13363. No gene is listed for this step.
8. L-Cystathionine => L-Homocysteine. L-Cystathionine + H2O <=> L-Homocysteine + Ammonia + Pyruvate (R01286, EC 4.4.1.13). Catalysed by cysteine-S-conjugate beta-lyase: Cbs_0240, Cbs_0629; cysteine-S-conjugate beta-lyase: Cbs_1781, Cbs_2705.
9. L-Homocysteine => L-Methionine. 5-Methyltetrahydrofolate + L-Homocysteine <=> Tetrahydrofolate + L-Methionine (R00946, EC 2.1.1.13). Catalysed by 5-methyltetrahydrofolate--homocysteine methyltransferase: Cbs_1402, metH (Cbs_3100); methionine synthase / methylenetetrahydrofolate reductase (NADH): Cbs_1828.

[Cysteine biosynthesis, serine => cysteine (module M00021, complete in this genome)]
1. L-Serine <=> O-Acetyl-L-serine. L-Serine + Acetyl-CoA <=> O-Acetyl-L-serine + CoA (R00586, EC 2.3.1.30). Catalysed by serine O-acetyltransferase: Cbs_0247, Cbs_0578.
2. O-Acetyl-L-serine + Hydrogen sulfide => L-Cysteine. O-Acetyl-L-serine + Hydrogen sulfide <=> L-Cysteine + Acetate (R00897, EC 2.5.1.47). Catalysed by cysteine synthase: Cbs_0577, Cbs_0630.

[Cysteine biosynthesis, methionine => cysteine (module M00609, partly present)]
1. L-Methionine => S-Adenosyl-L-methionine. Orthophosphate + Diphosphate + S-Adenosyl-L-methionine <=> ATP + L-Methionine + H2O (R00177, EC 2.5.1.6). Catalysed by S-adenosylmethionine synthetase: Cbs_0428, Cbs_4050.
2. S-Adenosyl-L-methionine => S-Adenosyl-L-homocysteine. Reaction R10404. No gene is listed for this step.
3. S-Adenosyl-L-homocysteine => S-Ribosyl-L-homocysteine. S-Adenosyl-L-homocysteine + H2O <=> S-Ribosyl-L-homocysteine + Adenine (R00194, EC 3.2.2.9). Catalysed by adenosylhomocysteine nucleosidase: Cbs_4917.
4. S-Ribosyl-L-homocysteine => L-Homocysteine. S-Ribosyl-L-homocysteine <=> (S)-4,5-Dihydroxypentane-2,3-dione + L-Homocysteine (R01291, EC 4.4.1.21). Catalysed by S-ribosylhomocysteine lyase: Cbs_1237.
5. L-Homocysteine => L-Cystathionine. Reaction R10305. No gene is listed for this step.
6. L-Cystathionine <=> L-Cysteine. Reaction R01001. No gene is listed for this step.

[Further reactions]
S-Adenosyl-L-methionine => S-Adenosylmethioninamine. S-Adenosyl-L-methionine + H+ <=> S-Adenosylmethioninamine + CO2 (R00178, EC 4.1.1.50). Catalysed by S-adenosylmethionine decarboxylase: Cbs_4412.
S-Adenosylmethioninamine => 5'-Methylthioadenosine. S-Adenosylmethioninamine + Putrescine <=> 5'-Methylthioadenosine + Spermidine (R01920, EC 2.5.1.16). Catalysed by spermidine synthase: Cbs_4410.
5'-Methylthioadenosine => 5-Methylthio-D-ribose. 5'-Methylthioadenosine + H2O <=> Adenine + 5-Methylthio-D-ribose (R01401, EC 3.2.2.9). Catalysed by adenosylhomocysteine nucleosidase: Cbs_4917.
5'-Methylthioadenosine => S-Methyl-5-thio-D-ribose 1-phosphate. 5'-Methylthioadenosine + Orthophosphate <=> Adenine + S-Methyl-5-thio-D-ribose 1-phosphate (R01402, EC 2.4.2.28). Catalysed by purine-nucleoside/S-methyl-5'-thioadenosine phosphorylase / adenosine deaminase: Cbs_1124.
Methanethiol => L-Methionine. O-Acetyl-L-homoserine + Methanethiol <=> L-Methionine + Acetate (R00651, EC 2.5.1.49). Catalysed by O-acetylhomoserine (thiol)-lyase: Cbs_0609, Cbs_0622, Cbs_0766, Cbs_3543.
L-Homoserine => O-Acetyl-L-homoserine. Acetyl-CoA + L-Homoserine <=> CoA + O-Acetyl-L-homoserine (R01776, EC 2.3.1.31). Catalysed by homoserine O-succinyltransferase/O-acetyltransferase: Cbs_1279.
O-Acetyl-L-homoserine => L-Homocysteine. O-Acetyl-L-homoserine + Hydrogen sulfide <=> L-Homocysteine + Acetate (R01287, EC 2.5.1.49). Catalysed by O-acetylhomoserine (thiol)-lyase: Cbs_0609, Cbs_0622, Cbs_0766, Cbs_3543.
O-Acetyl-L-homoserine => L-Homocysteine. O-Acetyl-L-homoserine + Thiosulfate + Thioredoxin + H+ <=> L-Homocysteine + Sulfite + Thioredoxin disulfide + Acetate (R02026). Catalysed by cystathionine gamma-synthase: Cbs_0239; O-acetylhomoserine (thiol)-lyase: Cbs_0609, Cbs_0622, Cbs_0766, Cbs_3543.
O-Acetyl-L-homoserine => L-Cystathionine. O-Acetyl-L-homoserine + L-Cysteine <=> L-Cystathionine + Acetate (R03217, EC 2.5.1.48). Catalysed by cystathionine gamma-synthase: Cbs_0239.
O-Succinyl-L-homoserine => 2-Oxobutanoate. O-Succinyl-L-homoserine + H2O <=> 2-Oxobutanoate + Succinate + Ammonia (R00999, EC 2.5.1.48). Catalysed by cystathionine gamma-synthase: Cbs_0239.
2-Oxobutanoate <=> (S)-2-Aminobutanoate. (S)-2-Aminobutanoate + 2-Oxoglutarate <=> 2-Oxobutanoate + L-Glutamate (R10991, EC 2.6.1.42). Catalysed by branched-chain amino acid aminotransferase: Cbs_1043, Cbs_4313.
(S)-2-Aminobutanoate => gamma-L-Glutamyl-L-2-aminobutyrate. ATP + L-Glutamate + (S)-2-Aminobutanoate <=> ADP + Orthophosphate + gamma-L-Glutamyl-L-2-aminobutyrate (R10993, EC 6.3.2.2). Catalysed by glutamate---cysteine ligase: Cbs_1862.
O-Succinyl-L-homoserine => L-Homocysteine. O-Succinyl-L-homoserine + Hydrogen sulfide <=> L-Homocysteine + Succinate (R01288, EC 2.5.1.48). Catalysed by cystathionine gamma-synthase: Cbs_0239.
L-Cysteine <=> Pyruvate. L-Cysteine + H2O <=> Hydrogen sulfide + Pyruvate + Ammonia (R00782, EC 4.4.1.13). Catalysed by cysteine-S-conjugate beta-lyase: Cbs_0240, Cbs_0629; cysteine-S-conjugate beta-lyase: Cbs_1781, Cbs_2705.
3-Sulfino-L-alanine <=> L-Alanine + Sulfur dioxide (R00863, EC 4.1.1.12). Catalysed by aspartate 4-decarboxylase: Cbs_1924.
3-Sulfino-L-alanine => 3-Sulfinylpyruvate. 3-Sulfino-L-alanine + 2-Oxoglutarate <=> 3-Sulfinylpyruvate + L-Glutamate (R02619, EC 2.6.1.1). Catalysed by aspartate aminotransferase: Cbs_4316; aspartate aminotransferase: Cbs_4794.
Mercaptopyruvate => 3-Mercaptolactate. 3-Mercaptolactate + NAD+ <=> Mercaptopyruvate + NADH + H+ (R03104, EC 1.1.1.27). Catalysed by L-lactate dehydrogenase: Cbs_1014, Cbs_2789, Cbs_4072, Cbs_4903.
L-Cysteine <=> Mercaptopyruvate. L-Cysteine + 2-Oxoglutarate <=> Mercaptopyruvate + Glutamate (R00896, EC 2.6.1.1). Catalysed by aspartate aminotransferase: Cbs_4316; aspartate aminotransferase: Cbs_4794.
L-Cysteate <=> 3-Sulfopyruvate. L-Cysteate + 2-Oxoglutarate <=> 3-Sulfopyruvate + L-Glutamate (R02433, EC 2.6.1.1). Catalysed by aspartate aminotransferase: Cbs_4316; aspartate aminotransferase: Cbs_4794.
L-Cysteine <=> D-Cysteine (R00903, EC 5.1.1.10). Catalysed by amino-acid racemase: Cbs_3176.
L-Cystine => Thiocysteine. L-Cystine + H2O <=> Pyruvate + Ammonia + Thiocysteine (R02408, EC 4.4.1.13). Catalysed by cysteine-S-conjugate beta-lyase: Cbs_0240, Cbs_0629; cysteine-S-conjugate beta-lyase: Cbs_1781, Cbs_2705.
L-Serine => Dehydroalanine. L-Serine <=> Dehydroalanine + H2O (R00590, EC 4.3.1.17). Catalysed by L-serine dehydratase: Cbs_2232, Cbs_4498, Cbs_4499.
O-Phospho-L-serine <=> 3-Phosphonooxypyruvate. O-Phospho-L-serine + 2-Oxoglutarate <=> 3-Phosphonooxypyruvate + L-Glutamate (R04173, EC 2.6.1.52). Catalysed by phosphoserine aminotransferase: Cbs_0075.
3-Phosphonooxypyruvate <=> 3-Phospho-D-glycerate. 3-Phospho-D-glycerate + NAD+ <=> 3-Phosphonooxypyruvate + NADH + H+ (R01513, EC 1.1.1.95). Catalysed by D-3-phosphoglycerate dehydrogenase / 2-oxoglutarate reductase: Cbs_4927.
O-Phospho-L-serine => L-Cysteine. O-Phospho-L-serine + Hydrogen sulfide <=> L-Cysteine + Orthophosphate (R07274, EC 2.5.1.47). Catalysed by cysteine synthase: Cbs_0577, Cbs_0630.
L-Methionine S-oxide => L-Methionine. L-Methionine + Thioredoxin disulfide + H2O <=> L-Methionine S-oxide + Thioredoxin (R02025, EC 1.8.4.14). Catalysed by L-methionine (R)-S-oxide reductase: Cbs_2560.

[Other genes on the map]
Cbs_4356: cysteine synthase

[Modules complete in this genome]
Cysteine biosynthesis, serine => cysteine (M00021)
Methionine biosynthesis, aspartate => homoserine => methionine (M00017)
